380_genome (pavan-kumar-s/community_modelling): androstenedione degradation
Organism: an organism or community that the file does not name
38 reactions and 5 genes.

1. Succinyl-CoA:acetyl-CoA C-acyltransferase (rxn00598_c0), EC 2.3.1.9, 2.3.1.16
   CoA + 3-Oxoadipyl-CoA => Acetyl-CoA + Succinyl-CoA  (cytosol)
   Genes: NODE_1_46830_45661 or NODE_2_481451_482608 or NODE_2_312418_313575

2. acetyl-CoA:propanoyl-CoA 2-C-acetyltransferase (rxn00676_c0), EC 2.3.1.9, 2.3.1.16
   Acetyl-CoA + Propionyl-CoA <=> CoA + 2-Methylacetoacetyl-CoA  (cytosol)
   Genes: NODE_1_46830_45661 or NODE_2_481451_482608 or NODE_2_312418_313575

3. butanoyl-CoA:acetyl-CoA C-butanoyltransferase (rxn00874_c0), EC 2.3.1.9, 2.3.1.16
   Acetyl-CoA + Butyryl-CoA <=> CoA + 3-Oxohexanoyl-CoA  (cytosol)
   Genes: NODE_1_46830_45661 or NODE_2_481451_482608 or NODE_2_312418_313575

4. (S)-Hydroxyhexanoyl-CoA:NAD+ oxidoreductase (rxn03249_c0), EC 1.1.1.35
   NAD + (S)-Hydroxyhexanoyl-CoA <=> H+ + NADH + 3-Oxohexanoyl-CoA  (cytosol)
   Genes: NODE_1_44834_44001 or NODE_2_480521_481351

5. Octanoyl-CoA:acetyl-CoA C-acyltransferase (rxn02680_c0), EC 2.3.1.9, 2.3.1.16
   Acetyl-CoA + Octanoyl-CoA <=> CoA + 3-Oxodecanoyl-CoA  (cytosol)
   Genes: NODE_1_46830_45661 or NODE_2_481451_482608 or NODE_2_312418_313575

6. (S)-Hydroxydecanoyl-CoA:NAD+ oxidoreductase (rxn03244_c0), EC 1.1.1.35
   NAD + (S)-Hydroxydecanoyl-CoA <=> H+ + NADH + 3-Oxodecanoyl-CoA  (cytosol)
   Genes: NODE_1_44834_44001 or NODE_2_480521_481351

7. myristoyl-CoA:acetylCoA C-myristoyltransferase (rxn02804_c0), EC 2.3.1.9, 2.3.1.16
   Acetyl-CoA + Myristoyl-CoA <=> CoA + 3-Oxopalmitoyl-CoA  (cytosol)
   Genes: NODE_1_46830_45661 or NODE_2_481451_482608 or NODE_2_312418_313575

8. (S)-3-Hydroxyhexadecanoyl-CoA:NAD+ oxidoreductase (rxn03239_c0), EC 1.1.1.35
   NAD + (S)-3-Hydroxyhexadecanoyl-CoA <=> H+ + NADH + 3-Oxopalmitoyl-CoA  (cytosol)
   Genes: NODE_1_44834_44001 or NODE_2_480521_481351

9. Decanoyl-CoA:acetyl-CoA C-acyltransferase (rxn03243_c0), EC 2.3.1.9, 2.3.1.16
   Acetyl-CoA + Decanoyl-CoA <=> CoA + 3-Oxododecanoyl-CoA  (cytosol)
   Genes: NODE_1_46830_45661 or NODE_2_481451_482608 or NODE_2_312418_313575

10. (S)-3-Hydroxydodecanoyl-CoA:NAD+ oxidoreductase (rxn03242_c0), EC 1.1.1.35
   NAD + (S)-3-Hydroxydodecanoyl-CoA <=> H+ + NADH + 3-Oxododecanoyl-CoA  (cytosol)
   Genes: NODE_1_44834_44001 or NODE_2_480521_481351

11. Hexanoyl-CoA:acetyl-CoA C-acyltransferase (rxn03248_c0), EC 2.3.1.9, 2.3.1.16
   Acetyl-CoA + Hexanoyl-CoA <=> CoA + 3-Oxooctanoyl-CoA  (cytosol)
   Genes: NODE_1_46830_45661 or NODE_2_481451_482608 or NODE_2_312418_313575

12. (S)-Hydroxyoctanoyl-CoA:NAD+ oxidoreductase (rxn03246_c0), EC 1.1.1.35
   NAD + (S)-Hydroxyoctanoyl-CoA <=> H+ + NADH + 3-Oxooctanoyl-CoA  (cytosol)
   Genes: NODE_1_44834_44001 or NODE_2_480521_481351

13. rxn03796 (rxn03796_c0), EC 2.3.1.9, 2.3.1.16
   CoA + Benzoyl acetyl-CoA <=> H+ + Acetyl-CoA + Benzoyl-CoA  (cytosol)
   Genes: NODE_1_46830_45661 or NODE_2_481451_482608 or NODE_2_312418_313575

14. Acyl-CoA:acetyl-CoA C-acyltransferase (rxn05831_c0), EC 2.3.1.9, 2.3.1.16
   Acetyl-CoA + Acyl-CoA <=> CoA + 3-Oxoacyl-CoA  (cytosol)
   Genes: NODE_1_46830_45661 or NODE_2_481451_482608 or NODE_2_312418_313575

15. (3S)-3-Hydroxyacyl-CoA:NAD+ oxidoreductase (rxn06037_c0), EC 1.1.1.35
   NAD + (S)-3-Hydroxyacyl-CoA <=> H+ + NADH + 3-Oxoacyl-CoA  (cytosol)
   Genes: NODE_1_44834_44001 or NODE_2_480521_481351

16. Lauroyl-CoA:acetyl-CoA C-acyltransferase (rxn06510_c0), EC 2.3.1.9, 2.3.1.16
   Acetyl-CoA + Lauroyl-CoA <=> CoA + 3-Oxotetradecanoyl-CoA  (cytosol)
   Genes: NODE_1_46830_45661 or NODE_2_481451_482608 or NODE_2_312418_313575

17. (S)-3-Hydroxytetradecanoyl-CoA:NAD+ oxidoreductase (rxn06777_c0), EC 1.1.1.35
   H+ + NADH + 3-Oxotetradecanoyl-CoA => NAD + (S)-3-Hydroxytetradecanoyl-CoA  (cytosol)
   Genes: NODE_1_44834_44001 or NODE_2_480521_481351

18. rxn07681 (rxn07681_c0), EC 2.3.1.9, 2.3.1.16
   Acetyl-CoA + OPC6-CoA <=> CoA + 3-Oxo-OPC8-CoA  (cytosol)
   Genes: NODE_1_46830_45661 or NODE_2_481451_482608 or NODE_2_312418_313575

19. rxn07680 (rxn07680_c0), EC 1.1.1.35
   NAD + 3-Hydroxy-OPC8-CoA <=> H+ + NADH + 3-Oxo-OPC8-CoA  (cytosol)
   Genes: NODE_1_44834_44001 or NODE_2_480521_481351

20. rxn07685 (rxn07685_c0), EC 2.3.1.9, 2.3.1.16
   Acetyl-CoA + OPC4-CoA <=> CoA + 3-Oxo-OPC6-CoA  (cytosol)
   Genes: NODE_1_46830_45661 or NODE_2_481451_482608 or NODE_2_312418_313575

21. rxn07684 (rxn07684_c0), EC 1.1.1.35
   NAD + 3-Hydroxy-OPC6-CoA <=> H+ + NADH + 3-Oxo-OPC6-CoA  (cytosol)
   Genes: NODE_1_44834_44001 or NODE_2_480521_481351

22. rxn07689 (rxn07689_c0), EC 2.3.1.9, 2.3.1.16
   Acetyl-CoA + (+)-7-Isojasmonic acid CoA <=> CoA + 3-Oxo-OPC4-CoA  (cytosol)
   Genes: NODE_1_46830_45661 or NODE_2_481451_482608 or NODE_2_312418_313575

23. rxn07688 (rxn07688_c0), EC 1.1.1.35
   NAD + 3-Hydroxy-OPC4-CoA <=> H+ + NADH + 3-Oxo-OPC4-CoA  (cytosol)
   Genes: NODE_1_44834_44001 or NODE_2_480521_481351

24. rxn07727 (rxn07727_c0), EC 2.3.1.9, 2.3.1.16
   Acetyl-CoA + (4Z,7Z,10Z,13Z,16Z,19Z)-Docosahexaenoyl-CoA <=> CoA + (6Z,9Z,12Z,15Z,18Z,21Z)-3-Oxotetracosahexa-6,9,12,15,18,21-enoyl-CoA  (cytosol)
   Genes: NODE_1_46830_45661 or NODE_2_481451_482608 or NODE_2_312418_313575

25. rxn07743 (rxn07743_c0), EC 2.3.1.9, 2.3.1.16
   Acetyl-CoA + (4Z,7Z,10Z,13Z,16Z)-Docosapentaenoyl-CoA <=> CoA + (6Z,9Z,12Z,15Z,18Z)-3-Oxotetracosapenta-6,9,12,15,18-enoyl-CoA  (cytosol)
   Genes: NODE_1_46830_45661 or NODE_2_481451_482608 or NODE_2_312418_313575

26. 7-methyl-3-oxo-6-octenoyl-CoA:acetyl-CoA C-acyltransferase (rxn07880_c0), EC 2.3.1.9, 2.3.1.16
   CoA + 7-Methyl-3-oxo-6-octenoyl-CoA <=> Acetyl-CoA + 5-Methylhex-4-enoyl-CoA  (cytosol)
   Genes: NODE_1_46830_45661 or NODE_2_481451_482608 or NODE_2_312418_313575

27. 3-methylcrotonyl-CoA:acetyl-CoA C-acyltransferase (rxn07884_c0), EC 2.3.1.9, 2.3.1.16
   CoA + 5-Methyl-3-oxo-4-hexenoyl-CoA <=> H+ + Acetyl-CoA + Dimethylacryloyl-CoA  (cytosol)
   Genes: NODE_1_46830_45661 or NODE_2_481451_482608 or NODE_2_312418_313575

28. (S)-3-Hydroxybutanoyl-CoA:NAD+ oxidoreductase (rxn01451_c0), EC 1.1.1.35
   NAD + (S)-3-Hydroxybutyryl-CoA <=> H+ + NADH + Acetoacetyl-CoA  (cytosol)
   Genes: NODE_1_44834_44001 or NODE_2_480521_481351

29. 3alpha,7alpha,24-trihydroxy-5beta-cholestanoyl-CoA:NAD+ oxidoreductase (rxn03287_c0), EC 1.1.1.35
   NAD + 3alpha,7alpha,24-Trihydroxy-5beta-cholestanoyl-CoA <=> H+ + NADH + 3alpha,7alpha-Dihydroxy-5beta-24-oxocholestanoyl-CoA  (cytosol)
   Genes: NODE_1_44834_44001 or NODE_2_480521_481351

30. acetyl-CoA C-acyltransferase, putative / 3-ketoacyl-CoA thiolase, putative (rxn03288_c0), EC 2.3.1.9, 2.3.1.16
   CoA + 3alpha,7alpha-Dihydroxy-5beta-24-oxocholestanoyl-CoA => Propionyl-CoA + Chenodeoxyglycocholoyl-CoA  (cytosol)
   Genes: NODE_1_46830_45661 or NODE_2_481451_482608 or NODE_2_312418_313575

31. 3alpha,7alpha,12alpha,24-tetrahydroxy-5beta-cholestanoyl-CoA:NAD+ oxidoreductase (rxn03289_c0), EC 1.1.1.35
   NAD + 3alpha,7alpha,12alpha,24-Tetrahydroxy-5beta-cholestanoyl-CoA <=> H+ + NADH + 3alpha,7alpha,12alpha-Trihydroxy-5beta-24-oxocholestanoyl-CoA  (cytosol)
   Genes: NODE_1_44834_44001 or NODE_2_480521_481351

32. 3alpha,7alpha,12alpha,24-tetrahydroxy-5beta-cholestanoyl-CoA:NAD+ oxidoreductase (rxn15495_c0), EC 1.1.1.35
   NAD + (24R,25R)-3alpha,7alpha,12alpha,24-Tetrahydroxy-5beta-cholestan-26- oyl-CoA <=> H+ + NADH + 3alpha,7alpha,12alpha-Trihydroxy-5beta-24-oxocholestanoyl-CoA  (cytosol)
   Genes: NODE_1_44834_44001 or NODE_2_480521_481351

33. (3S)-3-Hydroxyacyl-CoA:NAD+ oxidoreductase (rxn03860_c0), EC 1.1.1.35
   NAD + (Hydroxymethylphenyl)succinyl-CoA <=> H+ + NADH + Benzoylsuccinyl-CoA  (cytosol)
   Genes: NODE_1_44834_44001 or NODE_2_480521_481351

34. (S)-3-hydroxyacyl-CoA:NAD+ oxidoreductase (rxn04750_c0), EC 1.1.1.35
   H+ + NADH + 3-Oxoadipyl-CoA => NAD + (3S)-3-Hydroxyadipyl-CoA  (cytosol)
   Genes: NODE_1_44834_44001 or NODE_2_480521_481351

35. 3-hydroxy-5-methylhex-4-enoyl-CoA:NAD+ oxidoreductase (rxn07883_c0), EC 1.1.1.35
   NAD + 3-Hydroxy-5-methylhex-4-enoyl-CoA <=> H+ + NADH + 5-Methyl-3-oxo-4-hexenoyl-CoA  (cytosol)
   Genes: NODE_1_44834_44001 or NODE_2_480521_481351

36. 3-hydroxyacyl-CoA dehydrogenase (3-oxooctadecanoyl-CoA) (rxn08700_c0), EC 1.1.1.35
   NAD + (S)-3-Hydroxyoctadecanoyl-CoA => H+ + NADH + 3-Oxostearoyl-CoA  (cytosol)
   Genes: NODE_1_44834_44001 or NODE_2_480521_481351

37. 3-ketoacyl-CoA thiolase (rxn08767_c0), EC 2.3.1.9, 2.3.1.16
   CoA + 3-Oxostearoyl-CoA => H+ + Acetyl-CoA + Palmitoyl-CoA  (cytosol)
   Genes: NODE_1_46830_45661 or NODE_2_481451_482608 or NODE_2_312418_313575

38. 3-Hydroxy-2-methylpropanoate:NAD+ oxidoreductase (rxn15510_c0), EC 1.1.1.35
   NAD + (2R)-3-hydroxy-2-methylpropanoate <=> H+ + NADH + (2S)-2-methyl-3-oxopropanoate  (cytosol)
   Genes: NODE_1_44834_44001 or NODE_2_480521_481351